CoA synthesis in Streptococcus pneumoniae GA13224
Subsystem of AGORA2 Streptococcus pneumoniae GA13224, a genome-scale metabolic model of Streptococcus pneumoniae GA13224, version 2.01. It holds 9 reactions and 8 genes.

reaction | equation | compartment | EC | gene rule | PMID
acyl-carrier protein synthase | apoprotein + Coenzyme A => acyl carrier protein + proton + adenosine 3,5-bismonophosphate(4-) | cytosol | 2.7.8.7 | CN61_RS11775 | -
2 dehydropantoate 2 reductase | 2-Dehydropantoate + proton + Nicotinamide adenine dinucleotide phosphate - reduced <=> Nicotinamide adenine dinucleotide phosphate + (R)-Pantoate | cytosol | 1.1.1.169 | CN61_RS05310 | -
Pantothenate Kinase | ATP + (R)-Pantothenate => D-4-Phosphopantothenate + ADP + proton | cytosol | 2.7.1.33 | 760767.3.850_7.peg | -
Phosphopantothenate-Cysteine Ligase | D-4-Phosphopantothenate + ATP + L-cysteine => N-((R)-4-Phosphopantothenoyl)-L-cysteine + AMP + proton + Diphosphate | cytosol | 6.3.2.-, 6.3.2.5 | CN61_RS11230 | -
Phosphopantothenoylcysteine Decarboxylase | N-((R)-4-Phosphopantothenoyl)-L-cysteine + proton => Carbon dioxide + Pantetheine 4-phosphate | cytosol | 4.1.1.36 | 760767.3.1631.peg | -
Phosphopantetheine Adenylyltransferase (Ec 2.7.7.3) | ATP + proton + Pantetheine 4-phosphate => Dephospho-CoA + Diphosphate | cytosol | - | 760767.3.451_15.peg | -
Dephospho Coenzyme A Kinase | ATP + Dephospho-CoA => ADP + Coenzyme A + proton | cytosol | 2.7.1.24 | 760767.3.987_12.peg | -
ATP:Pantothenate 4-Phosphotransferase | ATP + pantetheine <=> ADP + proton + Pantetheine 4-phosphate | cytosol | 2.7.1.33 | 760767.3.850_7.peg | -
(R)-4-Phosphopantothenate:L-Cysteine Ligase Ec:6.3.2.5 | D-4-Phosphopantothenate + CTP + L-cysteine => N-((R)-4-Phosphopantothenoyl)-L-cysteine + CMP + proton + Diphosphate | cytosol | 6.3.2.5 | 760767.3.1630.peg | -